One subsystem of KBase model GCF_000215705.1, a genome-scale metabolic model of Ramlibacter tataouinensis TTB310: 9 reactions and 6 genes.
The model file names no subsystems; reactions are grouped by the subsystem or pathway that their identifiers have in BiGG, VMH, KEGG or MetaCyc, so a group may be only a fragment of its pathway.

1. D-ribulose 5-phosphate formate-lyase (L-3,4-dihydroxybutan-2-one 4-phosphate-forming), EC 4.1.99.12
   D-Ribulose5-phosphate -> Formate + H+ + 3-4-dihydroxy-2-butanone4-phosphate  (cytosol)
   Genes: RTA_RS07790 and RTA_RS17945

2. 5-amino-6-(D-ribitylamino)uracil butanedionetransferase, EC 2.5.1.78
   4--1-D-Ribitylamino-5-aminouracil + 3-4-dihydroxy-2-butanone4-phosphate <-> 2 H2O + Phosphate + H+ + 6-7-Dimethyl-8--1-D-ribityllumazine  (cytosol)
   Genes: RTA_RS07785

3. 6,7-Dimethyl-8-(1-D-ribityl)lumazine:6,7-dimethyl-8-(1-D-ribityl)lumazine 2,3-butanediyltransferase, EC 2.5.1.9
   H+ + 2 6-7-Dimethyl-8--1-D-ribityllumazine -> Riboflavin + 4--1-D-Ribitylamino-5-aminouracil  (cytosol)
   Genes: RTA_RS07795

4. ATP:riboflavin 5'-phosphotransferase, EC 2.7.1.26
   ATP + Riboflavin <-> ADP + FMN + H+  (cytosol)
   Genes: RTA_RS16245

5. ATP:FMN adenylyltransferase, EC 2.7.7.2
   ATP + FMN -> PPi + FAD  (cytosol)
   Genes: RTA_RS16245

6. GTP 7,8-8,9-dihydrolase (diphosphate-forming), EC 3.5.4.25
   3 H2O + GTP -> PPi + Formate + 3 H+ + 2,5-Diamino-6-(5'-phosphoribosylamino)-4-pyrimidineone  (cytosol)
   Genes: RTA_RS07790

7. 2,5-Diamino-6-hydroxy-4-(5-phosphoribosylamino)-pyrimidine 2-aminohydrolase, EC 3.5.4.26
   H2O + H+ + 2,5-Diamino-6-(5'-phosphoribosylamino)-4-pyrimidineone -> NH3 + 5-Amino-6--5-phosphoribosylaminouracil  (cytosol)
   Genes: RTA_RS07800

8. 5-amino-6-(5-phosphoribitylamino)uracil:NADP+ 1'-oxidoreductase, EC 1.1.1.193
   NADP + 5-Amino-6--5-phosphoribitylaminouracil <-> NADPH + H+ + 5-Amino-6--5-phosphoribosylaminouracil  (cytosol)
   Genes: RTA_RS07800

9. pyrimidine phosphatase, EC 3.1.3.-, 3.1.3.104
   H2O + 5-Amino-6--5-phosphoribitylaminouracil -> Phosphate + 4--1-D-Ribitylamino-5-aminouracil  (cytosol)

Genes: RTA_RS07790, RTA_RS17945, RTA_RS16245, RTA_RS07785, RTA_RS07795, RTA_RS07800

Subsystem: Riboflavin metabolism